One subsystem of 907262.3 (emmamglass/Gardnerella_Pangenome), a genome-scale metabolic model of Gardnerella vaginalis 41V: 15 reactions and 22 genes.
The model file names no subsystems; reactions are grouped by the subsystem or pathway that their identifiers have in BiGG, VMH, KEGG or MetaCyc, so a group may be only a fragment of its pathway.
Identifiers like gvh:HMPREF9231_0152 are KEGG genes, often of other species, which seem to stand in for this genome's matching genes.

1. 2-Deoxy-D-Ribose-5-Phosphate Acetaldehyde-Lyase (D-Glyceraldehyde-3-Phosphate-Forming), EC 4.1.2.4
   deoxyribose-5-phosphate ⇌ Acetaldehyde + Glyceraldehyde3-phosphate  (cytosol)
   Genes: gvh:HMPREF9231_0152

2. Transketolase, EC 2.2.1.1
   D-Xylulose5-phosphate + alpha-D-Ribose 5-phosphate ⇌ Sedoheptulose7-phosphate + Glyceraldehyde3-phosphate  (cytosol)
   Genes: apv:Apar_0129 or gva:HMPREF0424_0902

3. D-Fructose 6-phosphate:D-glyceraldehyde-3-phosphate glycolaldehyde transferase, EC 2.2.1.1
   D-Xylulose5-phosphate + D-Erythrose4-phosphate ⇌ 6-O-phosphonato-beta-D-fructofuranose + Glyceraldehyde3-phosphate  (cytosol)
   Genes: apv:Apar_0129 or gva:HMPREF0424_0902

4. Transaldolase, EC 2.2.1.2
   Glyceraldehyde3-phosphate + Sedoheptulose7-phosphate ⇌ D-fructose-6-phosphate + D-Erythrose4-phosphate  (cytosol)
   Genes: gvg:HMPREF0421_20790

5. Ribokinase, EC 2.7.1.15
   D-Ribose + ATP ⇌ ribose-5-phosphate + ADP + H+  (cytosol)
   Genes: mbj:KQ51_01759 or phau:PH4a_17015 or gvh:HMPREF9231_0377 or gvh:HMPREF9231_0149

6. 5-phosphoribose isomerase, EC 5.3.1.6
   ribose-5-phosphate ⇌ D-Ribulose5-phosphate  (cytosol)
   Genes: gvh:HMPREF9231_1170

7. Phosphogluconate Dehydrogenase (Decarboxylating), EC 1.1.1.351, 1.1.1.44
   NADP + 6-Phospho-D-gluconate ⇌ D-Ribulose5-phosphate + NADPH + CO2  (cytosol)
   Genes: snu:SPNA45_01674 or gvh:HMPREF9231_0192 or gvg:HMPREF0421_20299

8. Erythrose-4-Phosphate Epimerase, EC 5.1.3.1
   D-Ribulose5-phosphate ⇌ D-Xylulose5-phosphate  (cytosol)
   Genes: gvh:HMPREF9231_0758

9. D-Xylulose 5-Phosphate D-Glyceraldehyde-3-Phosphate-Lyase (Adding Phosphate; Acetyl-Phosphate-Forming), EC 4.1.2.22, 4.1.2.9
   Phosphate + D-Xylulose5-phosphate → H2O + Glyceraldehyde3-phosphate + Acetylphosphate  (cytosol)
   Genes: gvg:HMPREF0421_20576

10. 5-phosphoribose pyrophosphorylase, EC 2.7.6.1
   ATP + ribose-5-phosphate ⇌ AMP + H+ + PRPP  (cytosol)
   Genes: gvh:HMPREF9231_0708 or mari:ACP86_11750 or gvh:HMPREF9231_0378

11. Deoxyribokinase, EC 2.7.1.15
   ADP + H+ + deoxyribose-5-phosphate ⇌ Thyminose + ATP  (cytosol)
   Genes: mbj:KQ51_01759 or phau:PH4a_17015 or gvh:HMPREF9231_0377 or gvh:HMPREF9231_0149

12. Gluconokinase, EC 2.7.1.12
   GLCN + ATP ⇌ 6-Phospho-D-gluconate + ADP + H+  (cytosol)
   Genes: gvg:HMPREF0421_20297

13. 6-Phosphogluconolactonase, EC 3.1.1.31
   H2O + 6-phospho-D-glucono-1-5-lactone ⇌ H+ + 6-Phospho-D-gluconate  (cytosol)
   Genes: gvg:HMPREF0421_21328

14. Phosphoglucomutase, EC 5.4.2.2, 5.4.2.7
   Ribose 1-phosphate ⇌ alpha-D-Ribose 5-phosphate  (cytosol)
   Genes: gva:HMPREF0424_0298 or stur:STURON_00823

15. 6-phosphoglucose dehydrogenase, EC 1.1.1.49
   NADP + beta-D-Glucose 6-phosphate ⇌ 6-phospho-D-glucono-1-5-lactone + NADPH + H+  (cytosol)
   Genes: gvg:HMPREF0421_21326

Genes: gvh:HMPREF9231_0152, mbj:KQ51_01759, phau:PH4a_17015, gvh:HMPREF9231_0377, gvh:HMPREF9231_0149, apv:Apar_0129, gva:HMPREF0424_0902, gvg:HMPREF0421_20297, snu:SPNA45_01674, gvh:HMPREF9231_0192, gvg:HMPREF0421_20299, gvh:HMPREF9231_1170, gvg:HMPREF0421_20576, gva:HMPREF0424_0298, stur:STURON_00823, gvh:HMPREF9231_0708, mari:ACP86_11750, gvh:HMPREF9231_0378, gvg:HMPREF0421_21326, gvg:HMPREF0421_20790, gvg:HMPREF0421_21328, gvh:HMPREF9231_0758

Subsystem: Pentose phosphate pathway